Path2Models BMID000000141611: Synthesis and degradation of ketone bodies
Organism: Xanthomonas oryzae pv. oryzae (strain KACC10331 / KXO85)
4 reactions and 6 genes.
The model assigns no subsystems; reactions are grouped by the KEGG pathway of their KEGG reaction, so a group may be only a fragment of its pathway. Arrows are two-way because the pipeline did not curate directions.

reaction | equation | compartment | EC | gene rule | PMID
MNXR943_i: (R)-3-Hydroxybutanoate:NAD+ oxidoreductase | (R)-3-hydroxybutanoate + NAD(+) <=> H(+) + NADH(2-) + acetoacetate | intracellular | 1.1.1.30 | XOO2218 | -
MNXR2984_i: (S)-3-hydroxy-3-methylglutaryl-CoA acetoacetate-lyase (acetyl-CoA-forming) | acetoacetate + acetyl-CoA(4-) <=> (3S)-3-hydroxy-3-methylglutaryl-CoA(5-) | intracellular | 4.1.3.4 | XOO2903 | -
MNXR3946_i: succinyl-CoA:acetoacetate CoA-transferase | acetoacetate + succinyl-CoA(5-) <=> acetoacetyl-CoA(4-) + succinate(2-) | intracellular | 2.8.3.5 | XOO0798 or XOO0799 | -
MNXR341_i: Acetyl-CoA:acetyl-CoA C-acetyltransferase | CoA + acetoacetyl-CoA(4-) <=> 2 acetyl-CoA(4-) | intracellular | 2.3.1.16, 2.3.1.9 | XOO1881 or XOO4084 | -